A KEGG organism pathway
Organism: Acinetobacter baumannii AC29 (Prokaryotes > Bacteria > other Gammaproteobacteria > Acinetobacter)
Projected from a reference pathway through KEGG orthologs, so not all of it need apply to this organism.

[Reaction sequence 1]
(1) L-Glutamate => L-Glutamyl-tRNA(Glu). tRNA(Glu) + L-Glutamate + ATP <=> L-Glutamyl-tRNA(Glu) + Diphosphate + AMP (R05578, EC 6.1.1.17). Catalysed by glutamyl-tRNA synthetase: BL01_10110.
(2) L-Glutamyl-tRNA(Glu) => (S)-4-Amino-5-oxopentanoate. L-Glutamyl-tRNA(Glu) + NADPH + H+ <=> (S)-4-Amino-5-oxopentanoate + tRNA(Glu) + NADP+ (R04109, EC 1.2.1.70). Catalysed by glutamyl-tRNA reductase: BL01_07885.
(3) (S)-4-Amino-5-oxopentanoate => 5-Aminolevulinate. 5-Aminolevulinate <=> (S)-4-Amino-5-oxopentanoate (R02272, EC 5.4.3.8). Catalysed by glutamate-1-semialdehyde 2,1-aminomutase: BL01_06490.
(4) 5-Aminolevulinate => Porphobilinogen. 2 5-Aminolevulinate <=> Porphobilinogen + 2 H2O (R00036, EC 4.2.1.24). Catalysed by porphobilinogen synthase: BL01_11855.
(5) Porphobilinogen => Hydroxymethylbilane. 4 Porphobilinogen + H2O <=> Hydroxymethylbilane + 4 Ammonia (R00084, EC 2.5.1.61). Catalysed by hydroxymethylbilane synthase: BL01_17835.
(6) Hydroxymethylbilane => Uroporphyrinogen III. Hydroxymethylbilane <=> Uroporphyrinogen III + H2O (R03165, EC 4.2.1.75). Catalysed by uroporphyrinogen-III synthase: BL01_17840.
(7) Uroporphyrinogen III => Coproporphyrinogen III. Uroporphyrinogen III <=> Coproporphyrinogen III + 4 CO2 (R03197, EC 4.1.1.37). Catalysed by uroporphyrinogen decarboxylase: BL01_04655.
(8) Coproporphyrinogen III => Protoporphyrinogen IX. Coproporphyrinogen III + Oxygen <=> Protoporphyrinogen IX + 2 CO2 + 2 H2O (R03220, EC 1.3.3.3). Catalysed by coproporphyrinogen III oxidase: BL01_03915.
(9) Protoporphyrinogen IX => Protoporphyrin. Protoporphyrinogen IX + 3 Acceptor <=> Protoporphyrin + 3 Reduced acceptor (R12605, EC 1.3.99.-). Catalysed by protoporphyrinogen IX oxidase: BL01_08000.
(10) Protoporphyrin => Heme. Protoporphyrin + Fe2+ <=> Heme + 2 H+ (R00310, EC 4.98.1.1). Catalysed by protoporphyrin/coproporphyrin ferrochelatase: BL01_02915.

[Reaction sequence 2]
(1) L-Glutamyl-tRNA(Glu) => (S)-4-Amino-5-oxopentanoate. Reaction R04109 (BL01_07885), as in step 2 of reaction sequence 1.
(2) (S)-4-Amino-5-oxopentanoate => 5-Aminolevulinate. Reaction R02272 (BL01_06490), as in step 3 of reaction sequence 1.
(3) 5-Aminolevulinate => Porphobilinogen. Reaction R00036 (BL01_11855), as in step 4 of reaction sequence 1.
(4) Porphobilinogen => Hydroxymethylbilane. Reaction R00084 (BL01_17835), as in step 5 of reaction sequence 1.
(5) Hydroxymethylbilane => Uroporphyrinogen III. Reaction R03165 (BL01_17840), as in step 6 of reaction sequence 1.
(6) Uroporphyrinogen III => Precorrin 2. 2 S-Adenosyl-L-methionine + Uroporphyrinogen III <=> 2 S-Adenosyl-L-homocysteine + Precorrin 2 (R03194, EC 2.1.1.107). Catalysed by uroporphyrin-III C-methyltransferase / precorrin-2 dehydrogenase / sirohydrochlorin ferrochelatase: BL01_05195.
(7) Precorrin 2 => Sirohydrochlorin. Precorrin 2 + NAD+ <=> Sirohydrochlorin + NADH + H+ (R03947, EC 1.3.1.76). Catalysed by uroporphyrin-III C-methyltransferase / precorrin-2 dehydrogenase / sirohydrochlorin ferrochelatase: BL01_05195.
(8) Sirohydrochlorin => Siroheme. Siroheme + 2 H+ <=> Fe2+ + Sirohydrochlorin (R02864, EC 4.99.1.4). Catalysed by uroporphyrin-III C-methyltransferase / precorrin-2 dehydrogenase / sirohydrochlorin ferrochelatase: BL01_05195.

[Reaction sequence 3 (genes listed for only part of it)]
(1) Cob(II)yrinate a,c diamide => Adenosyl cobyrinate a,c diamide. 2 ATP + 2 Cob(II)yrinate a,c diamide + [Reduced NADPH---hemoprotein reductase] <=> 2 Triphosphate + 2 Adenosyl cobyrinate a,c diamide + [Oxidized NADPH---hemoprotein reductase] (R12184, EC 2.5.1.17). Catalysed by cob(I)alamin adenosyltransferase: BL01_10695.
(2) Adenosyl cobyrinate a,c diamide => Adenosyl cobyrinate hexaamide. Reaction R05225. No gene is listed for this step.
(3) Adenosyl cobyrinate hexaamide => Adenosyl cobinamide. Reaction R07302. No gene is listed for this step.
(4) Adenosyl cobinamide => Adenosyl cobinamide phosphate. Adenosyl cobinamide + ATP <=> Adenosyl cobinamide phosphate + ADP (R05221, EC 2.7.1.156). Catalysed by adenosylcobinamide kinase / adenosylcobinamide-phosphate guanylyltransferase: BL01_08455. Alternatively: Adenosyl cobinamide + GTP <=> Adenosyl cobinamide phosphate + GDP (R06558, EC 2.7.1.156). Catalysed by adenosylcobinamide kinase / adenosylcobinamide-phosphate guanylyltransferase: BL01_08455.
(5) Adenosyl cobinamide phosphate => Adenosine-GDP-cobinamide. Adenosyl cobinamide phosphate + GTP <=> Adenosine-GDP-cobinamide + Diphosphate (R05222, EC 2.7.7.62). Catalysed by adenosylcobinamide kinase / adenosylcobinamide-phosphate guanylyltransferase: BL01_08455.
(6) New starting compound: Dimethylbenzimidazole => N1-(5-Phospho-alpha-D-ribosyl)-5,6-dimethylbenzimidazole. Nicotinate D-ribonucleotide + Dimethylbenzimidazole <=> Nicotinate + N1-(5-Phospho-alpha-D-ribosyl)-5,6-dimethylbenzimidazole + H+ (R04148, EC 2.4.2.21). Catalysed by nicotinate-nucleotide--dimethylbenzimidazole phosphoribosyltransferase: BL01_08450.
(7) N1-(5-Phospho-alpha-D-ribosyl)-5,6-dimethylbenzimidazole => alpha-Ribazole. N1-(5-Phospho-alpha-D-ribosyl)-5,6-dimethylbenzimidazole + H2O <=> alpha-Ribazole + Orthophosphate (R04594, EC 3.1.3.73). Catalysed by alpha-ribazole phosphatase: BL01_08445.
(8) Adenosine-GDP-cobinamide + alpha-Ribazole => Cobamide coenzyme. Cobamide coenzyme + GMP <=> Adenosine-GDP-cobinamide + alpha-Ribazole (R05223, EC 2.7.8.26). Catalysed by adenosylcobinamide-GDP ribazoletransferase: BL01_08435.

[Further reactions]
Coproporphyrin III => Fe-coproporphyrin III. Fe-coproporphyrin III + 2 H+ <=> Coproporphyrin III + Fe2+ (R11329, EC 4.99.1.9). Catalysed by protoporphyrin/coproporphyrin ferrochelatase: BL01_02915.
Cob(I)yrinate a,c diamide => Adenosyl cobyrinate a,c diamide. Cob(I)yrinate a,c diamide + ATP <=> Adenosyl cobyrinate a,c diamide + Triphosphate (R05220, EC 2.5.1.17). Catalysed by cob(I)alamin adenosyltransferase: BL01_10695.
Uroporphyrinogen I => Coproporphyrinogen I. Uroporphyrinogen I <=> Coproporphyrinogen I + 4 CO2 (R04972, EC 4.1.1.37). Catalysed by uroporphyrinogen decarboxylase: BL01_04655.
Fe2+ => Fe3+. Oxygen + 4 Fe2+ + 4 H+ <=> 4 Fe3+ + 2 H2O (R00078, EC 1.16.3.1). Catalysed by bacterioferritin: BL01_07705, BL01_10255.
Heme => Heme O. Heme + H2O + trans,trans-Farnesyl diphosphate <=> Heme O + Diphosphate (R07411, EC 2.5.1.141). Catalysed by heme o synthase: BL01_12725.
Heme => Biliverdin-IX-delta + Fe2+. Heme + 3 Reduced acceptor + 3 Oxygen <=> Biliverdin-IX-delta + CO + Fe2+ + 3 Acceptor + 3 H2O (R11816, EC 1.14.99.58). Catalysed by heme oxygenase (biliverdin-IX-beta and delta-forming): BL01_11290.
Heme => Biliverdin-IX-beta + Fe2+. Heme + 3 Reduced acceptor + 3 Oxygen <=> Biliverdin-IX-beta + CO + Fe2+ + 3 Acceptor + 3 H2O (R11817, EC 1.14.99.58). Catalysed by heme oxygenase (biliverdin-IX-beta and delta-forming): BL01_11290.
Cob(I)alamin => Cobamide coenzyme. ATP + Cob(I)alamin <=> Triphosphate + Cobamide coenzyme (R01492, EC 2.5.1.17). Catalysed by cob(I)alamin adenosyltransferase: BL01_10695.
Cobinamide => Adenosyl cobinamide. ATP + Cobinamide <=> Triphosphate + Adenosyl cobinamide (R07268, EC 2.5.1.17). Catalysed by cob(I)alamin adenosyltransferase: BL01_10695.

This pathway is Porphyrin metabolism - Acinetobacter baumannii AC29.
KEGG pathway abw00860
Class: Metabolism > Metabolism of cofactors and vitamins

[Modules complete in this genome]
Heme biosynthesis, plants and bacteria, glutamate => heme (M00121)
Siroheme biosynthesis, glutamyl-tRNA => siroheme (M00846)
